Ether lipid metabolism - Helicobacter pylori Lithuania75
KEGG pathway hph00565
Organism: Helicobacter pylori Lithuania75 (Prokaryotes > Bacteria > Campylobacterota > Helicobacter)
Derived from the reference map by orthology, which does not show that the pathway is active here.
Class: Metabolism > Lipid metabolism

## Reactions
* O-1-Alk-1-enyl-2-acyl-sn-glycero-3-phosphoethanolamine => 1-(1-Alkenyl)-sn-glycero-3-phosphoethanolamine. O-1-Alk-1-enyl-2-acyl-sn-glycero-3-phosphoethanolamine + H2O <=> 1-(1-Alkenyl)-sn-glycero-3-phosphoethanolamine + Carboxylate (R07379, EC 3.1.1.4). Catalysed by phospholipase A1/A2: HPLT_02470.
* 1-Radyl-2-acyl-sn-glycero-3-phosphocholine => 1-Organyl-2-lyso-sn-glycero-3-phosphocholine. 1-Radyl-2-acyl-sn-glycero-3-phosphocholine + H2O <=> 1-Organyl-2-lyso-sn-glycero-3-phosphocholine + Carboxylate (R07387, EC 3.1.1.4). Catalysed by phospholipase A1/A2: HPLT_02470.
